Path2Models BMID000000140208: Pantothenate and CoA biosynthesis
Organism: Yersinia pseudotuberculosis serotype O:3 (strain YPIII)
20 reactions and 21 genes.
The model assigns no subsystems; reactions are grouped by the KEGG pathway of their KEGG reaction, so a group may be only a fragment of its pathway. Arrows are two-way because the pipeline did not curate directions.

1. pyruvate:pyruvate acetaldehydetransferase (decarboxylating) (MNXR392_i), EC 2.2.1.6, 4.1.3.18
   H(+) + 2 pyruvate ⇌ CO(2) + 2-acetyllactate  (intracellular)
   Genes: YPK_1949 or YPK_1950 or YPK_3530 or YPK_3531 or YPK_4060 or YPK_4061

2. 2,3-Dihydroxy-3-methylbutanoate:NADP+ oxidoreductase (isomerizing) (MNXR3145_i), EC 1.1.1.86
   H(+) + 2-acetyllactate + NADPH ⇌ NADP(+) + 2,3-dihydroxy-3-methylbutanoate  (intracellular)
   Genes: YPK_4051

3. 2,3-Dihydroxy-3-methylbutanoate hydro-lyase (MNXR1535_i), EC 4.2.1.9
   2,3-dihydroxy-3-methylbutanoate ⇌ H2O + 3-methyl-2-oxobutanoate  (intracellular)
   Genes: YPK_4057

4. L-Valine:2-oxoglutarate aminotransferase (MNXR32586_i), EC 2.6.1.42, 2.6.1.6
   3-methyl-2-oxobutanoate + L-glutamate ⇌ L-valine zwitterion + 2-oxoglutarate  (intracellular)
   Genes: YPK_4059 or YPK_0014 or YPK_1558

5. 5,10-Methylenetetrahydrofolate:3-methyl-2-oxobutanoate hydroxymethyltransferase (MNXR3626_i), EC 2.1.2.11
   (6R)-5,10-methylenetetrahydrofolate + H2O + 3-methyl-2-oxobutanoate ⇌ (6S)-5,6,7,8-tetrahydrofolate + 2-dehydropantoate  (intracellular)
   Genes: YPK_3472

6. (R)-Pantoate:NADP+ 2-oxidoreductase (MNXR1788_i), EC 1.1.1.169
   H(+) + NADPH + 2-dehydropantoate ⇌ NADP(+) + (R)-pantoate  (intracellular)
   Genes: YPK_3248

7. (R)-Pantoate:beta-alanine ligase (AMP-forming) (MNXR4088_i), EC 6.3.2.1
   H(+) + diphosphate(3-) + AMP + (R)-pantothenate ⇌ beta-alanine zwitterion + ATP + (R)-pantoate  (intracellular)
   Genes: YPK_3473

8. L-aspartate 1-carboxy-lyase (beta-alanine-forming) (MNXR855_i), EC 4.1.1.11, 4.1.1.15
   H(+) + L-aspartate(1-) ⇌ CO(2) + beta-alanine zwitterion  (intracellular)
   Genes: YPK_3474

9. Pantothenate amidohydrolase (MNXR6078_i), EC 3.5.1.22
   H2O + (R)-pantothenate ⇌ beta-alanine zwitterion + (R)-pantoate  (intracellular)
   Genes: YPK_3473

10. N-[(R)-4'-Phosphopantothenoyl]-L-cysteine carboxy-lyase (MNXR4382_i), EC 4.1.1.36
   H(+) + N-[(R)-4-phosphonatopantothenoyl]-L-cysteinate ⇌ CO(2) + D-pantetheine 4'-phosphate  (intracellular)
   Genes: YPK_4156

11. [Acyl-carrier-protein] 4'-pantetheine-phosphohydrolase (MNXR35616_i), EC 3.1.4.14
   H2O + holo-[acyl-carrier protein] ⇌ apo-[acyl-carrier protein] + D-pantetheine 4'-phosphate  (intracellular)
   Genes: YPK_3266

12. CoA:apo-[acyl-carrier-protein] pantetheinephosphotransferase (MNXR35618_i), EC 2.7.8.-, 2.7.8.7
   CoA + apo-[acyl-carrier protein] ⇌ adenosine 3',5'-bisphosphate + holo-[acyl-carrier protein]  (intracellular)
   Genes: YPK_1193

13. ATP:pantothenate 4'-phosphotransferase (MNXR5843_i), EC 2.7.1.33, 2.7.1.34
   H(+) + D-pantetheine 4'-phosphate + ADP ⇌ pantetheine + ATP  (intracellular)
   Genes: YPK_0328

14. ATP:pantetheine-4'-phosphate adenylyltransferase (MNXR4514_i), EC 2.7.7.3
   H(+) + ATP + D-pantetheine 4'-phosphate ⇌ diphosphate(3-) + 3'-dephospho-CoA(2-)  (intracellular)
   Genes: YPK_4151

15. ATP:dephospho-CoA 3'-phosphotransferase (MNXR1772_i), EC 2.7.1.24
   H(+) + CoA + ADP ⇌ ATP + 3'-dephospho-CoA(2-)  (intracellular)
   Genes: YPK_3503

16. Dephospho-CoA nucleotidohydrolase (MNXR1773_i), EC 3.6.1.9
   H2O + 3'-dephospho-CoA(2-) ⇌ 2 H(+) + AMP + D-pantetheine 4'-phosphate  (intracellular)
   Genes: YPK_4151

17. (R)-4'-Phosphopantothenate:L-cysteine ligase (MNXR4401_i), EC 6.3.2.5
   H(+) + diphosphate(3-) + AMP + N-[(R)-4-phosphonatopantothenoyl]-L-cysteinate ⇌ ATP + (R)-4'-phosphopantothenate + L-cysteine zwitterion  (intracellular)
   Genes: YPK_4156

18. (R)-4'-Phosphopantothenate:L-cysteine ligase (MNXR4400_i), EC 6.3.2.5
   (R)-4'-phosphopantothenate + L-cysteine zwitterion + CTP(3-) ⇌ H(+) + diphosphate(3-) + CMP + N-[(R)-4-phosphonatopantothenoyl]-L-cysteinate  (intracellular)
   Genes: YPK_4156

19. ATP:pantothenate 4'-phosphotransferase (MNXR15661_i), EC 2.7.1.33
   H(+) + N-[(R)-4-phosphonatopantothenoyl]-L-cysteinate + ADP ⇌ ATP + N-[(R)-pantothenoyl]-L-cysteinate  (intracellular)
   Genes: YPK_0328

20. ATP:pantothenate 4'-phosphotransferase (MNXR4362_i), EC 2.7.1.33
   H(+) + (R)-4'-phosphopantothenate + ADP ⇌ ATP + (R)-pantothenate  (intracellular)
   Genes: YPK_0328